One subsystem of Path2Models BMID000000142615, a genome-scale metabolic model of Eubacterium rectale M104/1: 8 reactions and 8 genes.
The model assigns no subsystems; reactions are grouped by the KEGG pathway of their KEGG reaction, so a group may be only a fragment of its pathway. Arrows are two-way because the pipeline did not curate directions.

reaction | equation | compartment | EC | gene rule | PMID
Acetyl-CoA:acetyl-CoA C-acetyltransferase | CoA + acetoacetyl-CoA(4-) <=> 2 acetyl-CoA(4-) | intracellular | 2.3.1.16, 2.3.1.9 | ERE_22580 | -
Acetyl-CoA:formate C-acetyltransferase | CoA + pyruvate <=> acetyl-CoA(4-) + formate | intracellular | 1.97.1.4, 2.3.1.54 | ERE_24870 | -
pyruvate:ferredoxin 2-oxidoreductase (CoA-acetylating) | H(+) + CO(2) + reduced ferredoxin + acetyl-CoA(4-) <=> CoA + oxidized ferredoxin + pyruvate | intracellular | 1.2.7.-, 1.2.7.1 | ERE_24870 or ERE_16120 | -
pyruvate:pyruvate acetaldehydetransferase (decarboxylating) | H(+) + 2 pyruvate <=> CO(2) + 2-acetyllactate | intracellular | 2.2.1.6, 4.1.3.18 | ERE_18510 or ERE_28880 or ERE_32000 | -
(S)-3-Hydroxybutanoyl-CoA:NADP+ oxidoreductase | H(+) + acetoacetyl-CoA(4-) + NADPH <=> (S)-3-hydroxybutanoyl-CoA(4-) + NADP(+) | intracellular | 1.1.1.157, 1.1.1.35 | ERE_22570 | -
(S)-3-Hydroxybutanoyl-CoA:NAD+ oxidoreductase | H(+) + NADH(2-) + acetoacetyl-CoA(4-) <=> (S)-3-hydroxybutanoyl-CoA(4-) + NAD(+) | intracellular | 1.1.1.157, 1.1.1.211, 1.1.1.35 | ERE_22570 | -
(S)-3-Hydroxybutanoyl-CoA hydro-lyase | H2O + crotonoyl-CoA(4-) <=> (S)-3-hydroxybutanoyl-CoA(4-) | intracellular | 4.2.1.-, 4.2.1.116, 4.2.1.17, 4.2.1.55 | ERE_20960 | -
(3R)-3-Hydroxybutanoyl-CoA hydro-lyase | H2O + crotonoyl-CoA(4-) <=> (R)-3-hydroxybutanoyl-CoA(4-) | intracellular | 1.1.1.36, 4.2.1.55 | ERE_20960 | -

Genes: ERE_22580, ERE_18510, ERE_28880, ERE_32000, ERE_22570, ERE_24870, ERE_20960, ERE_16120

Subsystem: Butanoate metabolism